Inositol phosphate metabolism in Anabaena sp. 90
Subsystem of Anabaena_sp__90_net_KBase_model (jackmeersman/ComputationalBiologyResearch), a genome-scale metabolic model of Anabaena sp. 90. It holds 4 reactions and 2 genes.
The model file names no subsystems; reactions are grouped by the subsystem or pathway that their identifiers have in BiGG, VMH, KEGG or MetaCyc, so a group may be only a fragment of its pathway.

- H2O + Inositol 1-phosphate => Phosphate + L-Inositol in the cytosol_0. 1D myo Inositol 1 phosphate phosphohydrolase (EC 3.1.3.25), encoded by kb|g.26751.CDS.1672.
- H2O + 1-Phosphatidyl-1D-myo-inositol 3,4-bisphosphate <=> Phosphate + H+ + 1-Phosphatidyl-1D-myo-inositol 3-phosphate in the cytosol_0. 1-phosphatidyl-1D-myo-inositol-3,4-bisphosphate 4-phosphohydrolase (EC 3.1.3.66), encoded by kb|g.26751.CDS.449.
- H2O + Inositol 3,4-bisphosphate <=> Phosphate + 2 H+ + Inositol 3-phosphate in the cytosol_0. D-myo-Inositol-3,4-bisphosphate 4-phosphohydrolase (EC 3.1.3.66), encoded by kb|g.26751.CDS.449.
- H2O + Inositol 4-phosphate => Phosphate + L-Inositol in the cytosol_0. 1D myo Inositol 4 phosphate phosphohydrolase (EC 3.1.3.25), encoded by kb|g.26751.CDS.1672.

Genes: kb|g.26751.CDS.1672, kb|g.26751.CDS.449